1-acyl-sn-glycerol-3-phosphate acyltransferase epsilon (gene AGPAT5, UniProt Q9NUQ2, HMDBP03003, locus 8p23.1); also called 1-AGP acyltransferase 5, 1-AGPAT 5, 1-acylglycerol-3-phosphate O-acyltransferase 5, LPAAT-epsilon, Lysophosphatidic acid acyltransferase epsilon (part 27 of 90)

Organism: Homo sapiens

Pathways:
Cardiolipin Biosynthesis CL(a-13:0/i-16:0/i-13:0/i-19:0) (SMP46683); Cardiolipin Biosynthesis CL(a-13:0/i-16:0/i-13:0/i-20:0) (SMP46684); Cardiolipin Biosynthesis CL(a-13:0/i-16:0/i-13:0/i-21:0) (SMP46685); Cardiolipin Biosynthesis CL(a-13:0/i-16:0/i-13:0/i-22:0) (SMP46686); Cardiolipin Biosynthesis CL(a-13:0/i-16:0/i-13:0/i-24:0) (SMP46687); Cardiolipin Biosynthesis CL(a-13:0/i-16:0/i-14:0/18:2(9Z,11Z)) (SMP46688); Cardiolipin Biosynthesis CL(a-13:0/i-16:0/i-14:0/a-13:0) (SMP46689); Cardiolipin Biosynthesis CL(a-13:0/i-16:0/i-14:0/a-15:0) (SMP46690); Cardiolipin Biosynthesis CL(a-13:0/i-16:0/i-14:0/a-17:0) (SMP46691); Cardiolipin Biosynthesis CL(a-13:0/i-16:0/i-14:0/a-21:0) (SMP46692); Cardiolipin Biosynthesis CL(a-13:0/i-16:0/i-14:0/a-25:0) (SMP46693); Cardiolipin Biosynthesis CL(a-13:0/i-16:0/i-14:0/i-12:0) (SMP46694); Cardiolipin Biosynthesis CL(a-13:0/i-16:0/i-14:0/i-13:0) (SMP46695); Cardiolipin Biosynthesis CL(a-13:0/i-16:0/i-14:0/i-14:0) (SMP46696); Cardiolipin Biosynthesis CL(a-13:0/i-16:0/i-14:0/i-15:0) (SMP46697); Cardiolipin Biosynthesis CL(a-13:0/i-16:0/i-14:0/i-16:0) (SMP46698); Cardiolipin Biosynthesis CL(a-13:0/i-16:0/i-14:0/i-17:0) (SMP46699); Cardiolipin Biosynthesis CL(a-13:0/i-16:0/i-14:0/i-18:0) (SMP46700); Cardiolipin Biosynthesis CL(a-13:0/i-16:0/i-14:0/i-19:0) (SMP46701); Cardiolipin Biosynthesis CL(a-13:0/i-16:0/i-14:0/i-20:0) (SMP46702); Cardiolipin Biosynthesis CL(a-13:0/i-16:0/i-14:0/i-21:0) (SMP46703); Cardiolipin Biosynthesis CL(a-13:0/i-16:0/i-14:0/i-22:0) (SMP46704); Cardiolipin Biosynthesis CL(a-13:0/i-16:0/i-14:0/i-24:0) (SMP46705); Cardiolipin Biosynthesis CL(a-13:0/i-16:0/i-15:0/18:2(9Z,11Z)) (SMP46706); Cardiolipin Biosynthesis CL(a-13:0/i-16:0/i-15:0/a-13:0) (SMP46707); Cardiolipin Biosynthesis CL(a-13:0/i-16:0/i-15:0/a-15:0) (SMP46708); Cardiolipin Biosynthesis CL(a-13:0/i-16:0/i-15:0/a-17:0) (SMP46709); Cardiolipin Biosynthesis CL(a-13:0/i-16:0/i-15:0/a-21:0) (SMP46710); Cardiolipin Biosynthesis CL(a-13:0/i-16:0/i-15:0/a-25:0) (SMP46711); Cardiolipin Biosynthesis CL(a-13:0/i-16:0/i-15:0/i-12:0) (SMP46712); Cardiolipin Biosynthesis CL(a-13:0/i-16:0/i-15:0/i-13:0) (SMP46713); Cardiolipin Biosynthesis CL(a-13:0/i-16:0/i-15:0/i-14:0) (SMP46714); Cardiolipin Biosynthesis CL(a-13:0/i-16:0/i-15:0/i-15:0) (SMP46715); Cardiolipin Biosynthesis CL(a-13:0/i-16:0/i-15:0/i-16:0) (SMP46716); Cardiolipin Biosynthesis CL(a-13:0/i-16:0/i-15:0/i-17:0) (SMP46717); Cardiolipin Biosynthesis CL(a-13:0/i-16:0/i-15:0/i-18:0) (SMP46718); Cardiolipin Biosynthesis CL(a-13:0/i-16:0/i-15:0/i-19:0) (SMP46719); Cardiolipin Biosynthesis CL(a-13:0/i-16:0/i-15:0/i-20:0) (SMP46720); Cardiolipin Biosynthesis CL(a-13:0/i-16:0/i-15:0/i-21:0) (SMP46721); Cardiolipin Biosynthesis CL(a-13:0/i-16:0/i-15:0/i-22:0) (SMP46722); Cardiolipin Biosynthesis CL(a-13:0/i-16:0/i-15:0/i-24:0) (SMP46723); Cardiolipin Biosynthesis CL(a-13:0/i-16:0/i-16:0/18:2(9Z,11Z)) (SMP46724); Cardiolipin Biosynthesis CL(a-13:0/i-16:0/i-16:0/a-13:0) (SMP46725); Cardiolipin Biosynthesis CL(a-13:0/i-16:0/i-16:0/a-15:0) (SMP46726); Cardiolipin Biosynthesis CL(a-13:0/i-16:0/i-16:0/a-17:0) (SMP46727); Cardiolipin Biosynthesis CL(a-13:0/i-16:0/i-16:0/a-21:0) (SMP46728); Cardiolipin Biosynthesis CL(a-13:0/i-16:0/i-16:0/a-25:0) (SMP46729); Cardiolipin Biosynthesis CL(a-13:0/i-16:0/i-16:0/i-12:0) (SMP46730); Cardiolipin Biosynthesis CL(a-13:0/i-16:0/i-16:0/i-13:0) (SMP46731); Cardiolipin Biosynthesis CL(a-13:0/i-16:0/i-16:0/i-14:0) (SMP46732); Cardiolipin Biosynthesis CL(a-13:0/i-16:0/i-16:0/i-15:0) (SMP46733); Cardiolipin Biosynthesis CL(a-13:0/i-16:0/i-16:0/i-16:0) (SMP46734); Cardiolipin Biosynthesis CL(a-13:0/i-16:0/i-16:0/i-17:0) (SMP46735); Cardiolipin Biosynthesis CL(a-13:0/i-16:0/i-16:0/i-18:0) (SMP46736); Cardiolipin Biosynthesis CL(a-13:0/i-16:0/i-16:0/i-19:0) (SMP46737); Cardiolipin Biosynthesis CL(a-13:0/i-16:0/i-16:0/i-20:0) (SMP46738); Cardiolipin Biosynthesis CL(a-13:0/i-16:0/i-16:0/i-21:0) (SMP46739); Cardiolipin Biosynthesis CL(a-13:0/i-16:0/i-16:0/i-22:0) (SMP46740); Cardiolipin Biosynthesis CL(a-13:0/i-16:0/i-16:0/i-24:0) (SMP46741); Cardiolipin Biosynthesis CL(a-13:0/i-16:0/i-17:0/18:2(9Z,11Z)) (SMP46742); Cardiolipin Biosynthesis CL(a-13:0/i-16:0/i-17:0/a-13:0) (SMP46743); Cardiolipin Biosynthesis CL(a-13:0/i-16:0/i-17:0/a-15:0) (SMP46744); Cardiolipin Biosynthesis CL(a-13:0/i-16:0/i-17:0/a-17:0) (SMP46745); Cardiolipin Biosynthesis CL(a-13:0/i-16:0/i-17:0/a-21:0) (SMP46746); Cardiolipin Biosynthesis CL(a-13:0/i-16:0/i-17:0/a-25:0) (SMP46747); Cardiolipin Biosynthesis CL(a-13:0/i-16:0/i-17:0/i-12:0) (SMP46748); Cardiolipin Biosynthesis CL(a-13:0/i-16:0/i-17:0/i-13:0) (SMP46749); Cardiolipin Biosynthesis CL(a-13:0/i-16:0/i-17:0/i-14:0) (SMP46750); Cardiolipin Biosynthesis CL(a-13:0/i-16:0/i-17:0/i-15:0) (SMP46751); Cardiolipin Biosynthesis CL(a-13:0/i-16:0/i-17:0/i-16:0) (SMP46752); Cardiolipin Biosynthesis CL(a-13:0/i-16:0/i-17:0/i-17:0) (SMP46753); Cardiolipin Biosynthesis CL(a-13:0/i-16:0/i-17:0/i-18:0) (SMP46754); Cardiolipin Biosynthesis CL(a-13:0/i-16:0/i-17:0/i-19:0) (SMP46755); Cardiolipin Biosynthesis CL(a-13:0/i-16:0/i-17:0/i-20:0) (SMP46756); Cardiolipin Biosynthesis CL(a-13:0/i-16:0/i-17:0/i-21:0) (SMP46757); Cardiolipin Biosynthesis CL(a-13:0/i-16:0/i-17:0/i-22:0) (SMP46758); Cardiolipin Biosynthesis CL(a-13:0/i-16:0/i-17:0/i-24:0) (SMP46759); Cardiolipin Biosynthesis CL(a-13:0/i-16:0/i-18:0/18:2(9Z,11Z)) (SMP46760); Cardiolipin Biosynthesis CL(a-13:0/i-16:0/i-18:0/a-13:0) (SMP46761); Cardiolipin Biosynthesis CL(a-13:0/i-16:0/i-18:0/a-15:0) (SMP46762); Cardiolipin Biosynthesis CL(a-13:0/i-16:0/i-18:0/a-17:0) (SMP46763); Cardiolipin Biosynthesis CL(a-13:0/i-16:0/i-18:0/a-21:0) (SMP46764); Cardiolipin Biosynthesis CL(a-13:0/i-16:0/i-18:0/a-25:0) (SMP46765); Cardiolipin Biosynthesis CL(a-13:0/i-16:0/i-18:0/i-12:0) (SMP46766); Cardiolipin Biosynthesis CL(a-13:0/i-16:0/i-18:0/i-13:0) (SMP46767); Cardiolipin Biosynthesis CL(a-13:0/i-16:0/i-18:0/i-14:0) (SMP46768); Cardiolipin Biosynthesis CL(a-13:0/i-16:0/i-18:0/i-15:0) (SMP46769); Cardiolipin Biosynthesis CL(a-13:0/i-16:0/i-18:0/i-16:0) (SMP46770); Cardiolipin Biosynthesis CL(a-13:0/i-16:0/i-18:0/i-17:0) (SMP46771); Cardiolipin Biosynthesis CL(a-13:0/i-16:0/i-18:0/i-18:0) (SMP46772); Cardiolipin Biosynthesis CL(a-13:0/i-16:0/i-18:0/i-19:0) (SMP46773); Cardiolipin Biosynthesis CL(a-13:0/i-16:0/i-18:0/i-20:0) (SMP46774); Cardiolipin Biosynthesis CL(a-13:0/i-16:0/i-18:0/i-21:0) (SMP46775); Cardiolipin Biosynthesis CL(a-13:0/i-16:0/i-18:0/i-22:0) (SMP46776); Cardiolipin Biosynthesis CL(a-13:0/i-16:0/i-18:0/i-24:0) (SMP46777); Cardiolipin Biosynthesis CL(a-13:0/i-16:0/i-19:0/18:2(9Z,11Z)) (SMP46778); Cardiolipin Biosynthesis CL(a-13:0/i-16:0/i-19:0/a-13:0) (SMP46779); Cardiolipin Biosynthesis CL(a-13:0/i-16:0/i-19:0/a-15:0) (SMP46780); Cardiolipin Biosynthesis CL(a-13:0/i-16:0/i-19:0/a-17:0) (SMP46781); Cardiolipin Biosynthesis CL(a-13:0/i-16:0/i-19:0/a-21:0) (SMP46782); Cardiolipin Biosynthesis CL(a-13:0/i-16:0/i-19:0/a-25:0) (SMP46783); Cardiolipin Biosynthesis CL(a-13:0/i-16:0/i-19:0/i-12:0) (SMP46784); Cardiolipin Biosynthesis CL(a-13:0/i-16:0/i-19:0/i-13:0) (SMP46785); Cardiolipin Biosynthesis CL(a-13:0/i-16:0/i-19:0/i-14:0) (SMP46786); Cardiolipin Biosynthesis CL(a-13:0/i-16:0/i-19:0/i-15:0) (SMP46787); Cardiolipin Biosynthesis CL(a-13:0/i-16:0/i-19:0/i-16:0) (SMP46788); Cardiolipin Biosynthesis CL(a-13:0/i-16:0/i-19:0/i-17:0) (SMP46789); Cardiolipin Biosynthesis CL(a-13:0/i-16:0/i-19:0/i-18:0) (SMP46790); Cardiolipin Biosynthesis CL(a-13:0/i-16:0/i-19:0/i-19:0) (SMP46791); Cardiolipin Biosynthesis CL(a-13:0/i-16:0/i-19:0/i-20:0) (SMP46792); Cardiolipin Biosynthesis CL(a-13:0/i-16:0/i-19:0/i-21:0) (SMP46793); Cardiolipin Biosynthesis CL(a-13:0/i-16:0/i-19:0/i-22:0) (SMP46794); Cardiolipin Biosynthesis CL(a-13:0/i-16:0/i-19:0/i-24:0) (SMP46795); Cardiolipin Biosynthesis CL(a-13:0/i-16:0/i-20:0/18:2(9Z,11Z)) (SMP46796); Cardiolipin Biosynthesis CL(a-13:0/i-16:0/i-20:0/a-13:0) (SMP46797); Cardiolipin Biosynthesis CL(a-13:0/i-16:0/i-20:0/a-15:0) (SMP46798); Cardiolipin Biosynthesis CL(a-13:0/i-16:0/i-20:0/a-17:0) (SMP46799); Cardiolipin Biosynthesis CL(a-13:0/i-16:0/i-20:0/a-21:0) (SMP46800); Cardiolipin Biosynthesis CL(a-13:0/i-16:0/i-20:0/a-25:0) (SMP46801); Cardiolipin Biosynthesis CL(a-13:0/i-16:0/i-20:0/i-12:0) (SMP46802); Cardiolipin Biosynthesis CL(a-13:0/i-16:0/i-20:0/i-13:0) (SMP46803); Cardiolipin Biosynthesis CL(a-13:0/i-16:0/i-20:0/i-14:0) (SMP46804); Cardiolipin Biosynthesis CL(a-13:0/i-16:0/i-20:0/i-15:0) (SMP46805); Cardiolipin Biosynthesis CL(a-13:0/i-16:0/i-20:0/i-16:0) (SMP46806); Cardiolipin Biosynthesis CL(a-13:0/i-16:0/i-20:0/i-17:0) (SMP46807); Cardiolipin Biosynthesis CL(a-13:0/i-16:0/i-20:0/i-18:0) (SMP46808); Cardiolipin Biosynthesis CL(a-13:0/i-16:0/i-20:0/i-19:0) (SMP46809); Cardiolipin Biosynthesis CL(a-13:0/i-16:0/i-20:0/i-20:0) (SMP46810); Cardiolipin Biosynthesis CL(a-13:0/i-16:0/i-20:0/i-21:0) (SMP46811); Cardiolipin Biosynthesis CL(a-13:0/i-16:0/i-20:0/i-22:0) (SMP46812); Cardiolipin Biosynthesis CL(a-13:0/i-16:0/i-20:0/i-24:0) (SMP46813); Cardiolipin Biosynthesis CL(a-13:0/i-16:0/i-21:0/18:2(9Z,11Z)) (SMP46814); Cardiolipin Biosynthesis CL(a-13:0/i-16:0/i-21:0/a-13:0) (SMP46815); Cardiolipin Biosynthesis CL(a-13:0/i-16:0/i-21:0/a-15:0) (SMP46816); Cardiolipin Biosynthesis CL(a-13:0/i-16:0/i-21:0/a-17:0) (SMP46817); Cardiolipin Biosynthesis CL(a-13:0/i-16:0/i-21:0/a-21:0) (SMP46818); Cardiolipin Biosynthesis CL(a-13:0/i-16:0/i-21:0/a-25:0) (SMP46819); Cardiolipin Biosynthesis CL(a-13:0/i-16:0/i-21:0/i-12:0) (SMP46820); Cardiolipin Biosynthesis CL(a-13:0/i-16:0/i-21:0/i-13:0) (SMP46821); Cardiolipin Biosynthesis CL(a-13:0/i-16:0/i-21:0/i-14:0) (SMP46822); Cardiolipin Biosynthesis CL(a-13:0/i-16:0/i-21:0/i-15:0) (SMP46823); Cardiolipin Biosynthesis CL(a-13:0/i-16:0/i-21:0/i-16:0) (SMP46824); Cardiolipin Biosynthesis CL(a-13:0/i-16:0/i-21:0/i-17:0) (SMP46825); Cardiolipin Biosynthesis CL(a-13:0/i-16:0/i-21:0/i-18:0) (SMP46826); Cardiolipin Biosynthesis CL(a-13:0/i-16:0/i-21:0/i-19:0) (SMP46827); Cardiolipin Biosynthesis CL(a-13:0/i-16:0/i-21:0/i-20:0) (SMP46828); Cardiolipin Biosynthesis CL(a-13:0/i-16:0/i-21:0/i-21:0) (SMP46829); Cardiolipin Biosynthesis CL(a-13:0/i-16:0/i-21:0/i-22:0) (SMP46830); Cardiolipin Biosynthesis CL(a-13:0/i-16:0/i-21:0/i-24:0) (SMP46831); Cardiolipin Biosynthesis CL(a-13:0/i-16:0/i-22:0/18:2(9Z,11Z)) (SMP46832); Cardiolipin Biosynthesis CL(a-13:0/i-16:0/i-22:0/a-13:0) (SMP46833); Cardiolipin Biosynthesis CL(a-13:0/i-16:0/i-22:0/a-15:0) (SMP46834); Cardiolipin Biosynthesis CL(a-13:0/i-16:0/i-22:0/a-17:0) (SMP46835); Cardiolipin Biosynthesis CL(a-13:0/i-16:0/i-22:0/a-21:0) (SMP46836); Cardiolipin Biosynthesis CL(a-13:0/i-16:0/i-22:0/a-25:0) (SMP46837); Cardiolipin Biosynthesis CL(a-13:0/i-16:0/i-22:0/i-12:0) (SMP46838); Cardiolipin Biosynthesis CL(a-13:0/i-16:0/i-22:0/i-13:0) (SMP46839); Cardiolipin Biosynthesis CL(a-13:0/i-16:0/i-22:0/i-14:0) (SMP46840); Cardiolipin Biosynthesis CL(a-13:0/i-16:0/i-22:0/i-15:0) (SMP46841); Cardiolipin Biosynthesis CL(a-13:0/i-16:0/i-22:0/i-16:0) (SMP46842); Cardiolipin Biosynthesis CL(a-13:0/i-16:0/i-22:0/i-17:0) (SMP46843); Cardiolipin Biosynthesis CL(a-13:0/i-16:0/i-22:0/i-18:0) (SMP46844); Cardiolipin Biosynthesis CL(a-13:0/i-16:0/i-22:0/i-19:0) (SMP46845); Cardiolipin Biosynthesis CL(a-13:0/i-16:0/i-22:0/i-20:0) (SMP46846); Cardiolipin Biosynthesis CL(a-13:0/i-16:0/i-22:0/i-21:0) (SMP46847); Cardiolipin Biosynthesis CL(a-13:0/i-16:0/i-22:0/i-22:0) (SMP46848); Cardiolipin Biosynthesis CL(a-13:0/i-16:0/i-22:0/i-24:0) (SMP46849); Cardiolipin Biosynthesis CL(a-13:0/i-16:0/i-24:0/18:2(9Z,11Z)) (SMP46850); Cardiolipin Biosynthesis CL(a-13:0/i-16:0/i-24:0/a-13:0) (SMP46851); Cardiolipin Biosynthesis CL(a-13:0/i-16:0/i-24:0/a-15:0) (SMP46852); Cardiolipin Biosynthesis CL(a-13:0/i-16:0/i-24:0/a-17:0) (SMP46853); Cardiolipin Biosynthesis CL(a-13:0/i-16:0/i-24:0/a-21:0) (SMP46854); Cardiolipin Biosynthesis CL(a-13:0/i-16:0/i-24:0/a-25:0) (SMP46855); Cardiolipin Biosynthesis CL(a-13:0/i-16:0/i-24:0/i-12:0) (SMP46856); Cardiolipin Biosynthesis CL(a-13:0/i-16:0/i-24:0/i-13:0) (SMP46857); Cardiolipin Biosynthesis CL(a-13:0/i-16:0/i-24:0/i-14:0) (SMP46858); Cardiolipin Biosynthesis CL(a-13:0/i-16:0/i-24:0/i-15:0) (SMP46859); Cardiolipin Biosynthesis CL(a-13:0/i-16:0/i-24:0/i-16:0) (SMP46860); Cardiolipin Biosynthesis CL(a-13:0/i-16:0/i-24:0/i-17:0) (SMP46861); Cardiolipin Biosynthesis CL(a-13:0/i-16:0/i-24:0/i-18:0) (SMP46862); Cardiolipin Biosynthesis CL(a-13:0/i-16:0/i-24:0/i-19:0) (SMP46863); Cardiolipin Biosynthesis CL(a-13:0/i-16:0/i-24:0/i-20:0) (SMP46864); Cardiolipin Biosynthesis CL(a-13:0/i-16:0/i-24:0/i-21:0) (SMP46865); Cardiolipin Biosynthesis CL(a-13:0/i-16:0/i-24:0/i-22:0) (SMP46866); Cardiolipin Biosynthesis CL(a-13:0/i-16:0/i-24:0/i-24:0) (SMP46867); Cardiolipin Biosynthesis CL(a-13:0/i-17:0/18:2(9Z,11Z)/18:2(9Z,11Z)) (SMP46868); Cardiolipin Biosynthesis CL(a-13:0/i-17:0/18:2(9Z,11Z)/a-13:0) (SMP46869); Cardiolipin Biosynthesis CL(a-13:0/i-17:0/18:2(9Z,11Z)/a-15:0) (SMP46870); Cardiolipin Biosynthesis CL(a-13:0/i-17:0/18:2(9Z,11Z)/a-17:0) (SMP46871); Cardiolipin Biosynthesis CL(a-13:0/i-17:0/18:2(9Z,11Z)/a-21:0) (SMP46872); Cardiolipin Biosynthesis CL(a-13:0/i-17:0/18:2(9Z,11Z)/a-25:0) (SMP46873); Cardiolipin Biosynthesis CL(a-13:0/i-17:0/18:2(9Z,11Z)/i-12:0) (SMP46874); Cardiolipin Biosynthesis CL(a-13:0/i-17:0/18:2(9Z,11Z)/i-13:0) (SMP46875); Cardiolipin Biosynthesis CL(a-13:0/i-17:0/18:2(9Z,11Z)/i-14:0) (SMP46876); Cardiolipin Biosynthesis CL(a-13:0/i-17:0/18:2(9Z,11Z)/i-15:0) (SMP46877); Cardiolipin Biosynthesis CL(a-13:0/i-17:0/18:2(9Z,11Z)/i-16:0) (SMP46878); Cardiolipin Biosynthesis CL(a-13:0/i-17:0/18:2(9Z,11Z)/i-17:0) (SMP46879); Cardiolipin Biosynthesis CL(a-13:0/i-17:0/18:2(9Z,11Z)/i-18:0) (SMP46880); Cardiolipin Biosynthesis CL(a-13:0/i-17:0/18:2(9Z,11Z)/i-19:0) (SMP46881); Cardiolipin Biosynthesis CL(a-13:0/i-17:0/18:2(9Z,11Z)/i-20:0) (SMP46882); Cardiolipin Biosynthesis CL(a-13:0/i-17:0/18:2(9Z,11Z)/i-21:0) (SMP46883); Cardiolipin Biosynthesis CL(a-13:0/i-17:0/18:2(9Z,11Z)/i-22:0) (SMP46884); Cardiolipin Biosynthesis CL(a-13:0/i-17:0/18:2(9Z,11Z)/i-24:0) (SMP46885); Cardiolipin Biosynthesis CL(a-13:0/i-17:0/a-13:0/18:2(9Z,11Z)) (SMP46886); Cardiolipin Biosynthesis CL(a-13:0/i-17:0/a-13:0/a-13:0) (SMP46887); Cardiolipin Biosynthesis CL(a-13:0/i-17:0/a-13:0/a-15:0) (SMP46888); Cardiolipin Biosynthesis CL(a-13:0/i-17:0/a-13:0/a-17:0) (SMP46889); Cardiolipin Biosynthesis CL(a-13:0/i-17:0/a-13:0/a-21:0) (SMP46890); Cardiolipin Biosynthesis CL(a-13:0/i-17:0/a-13:0/a-25:0) (SMP46891); Cardiolipin Biosynthesis CL(a-13:0/i-17:0/a-13:0/i-12:0) (SMP46892); Cardiolipin Biosynthesis CL(a-13:0/i-17:0/a-13:0/i-13:0) (SMP46893); Cardiolipin Biosynthesis CL(a-13:0/i-17:0/a-13:0/i-14:0) (SMP46894); Cardiolipin Biosynthesis CL(a-13:0/i-17:0/a-13:0/i-15:0) (SMP46895); Cardiolipin Biosynthesis CL(a-13:0/i-17:0/a-13:0/i-16:0) (SMP46896); Cardiolipin Biosynthesis CL(a-13:0/i-17:0/a-13:0/i-17:0) (SMP46897); Cardiolipin Biosynthesis CL(a-13:0/i-17:0/a-13:0/i-18:0) (SMP46898); Cardiolipin Biosynthesis CL(a-13:0/i-17:0/a-13:0/i-19:0) (SMP46899); Cardiolipin Biosynthesis CL(a-13:0/i-17:0/a-13:0/i-20:0) (SMP46900); Cardiolipin Biosynthesis CL(a-13:0/i-17:0/a-13:0/i-21:0) (SMP46901); Cardiolipin Biosynthesis CL(a-13:0/i-17:0/a-13:0/i-22:0) (SMP46902); Cardiolipin Biosynthesis CL(a-13:0/i-17:0/a-13:0/i-24:0) (SMP46903); Cardiolipin Biosynthesis CL(a-13:0/i-17:0/a-15:0/18:2(9Z,11Z)) (SMP46904); Cardiolipin Biosynthesis CL(a-13:0/i-17:0/a-15:0/a-13:0) (SMP46905); Cardiolipin Biosynthesis CL(a-13:0/i-17:0/a-15:0/a-15:0) (SMP46906); Cardiolipin Biosynthesis CL(a-13:0/i-17:0/a-15:0/a-17:0) (SMP46907); Cardiolipin Biosynthesis CL(a-13:0/i-17:0/a-15:0/a-21:0) (SMP46908); Cardiolipin Biosynthesis CL(a-13:0/i-17:0/a-15:0/a-25:0) (SMP46909); Cardiolipin Biosynthesis CL(a-13:0/i-17:0/a-15:0/i-12:0) (SMP46910); Cardiolipin Biosynthesis CL(a-13:0/i-17:0/a-15:0/i-13:0) (SMP46911); Cardiolipin Biosynthesis CL(a-13:0/i-17:0/a-15:0/i-14:0) (SMP46912); Cardiolipin Biosynthesis CL(a-13:0/i-17:0/a-15:0/i-15:0) (SMP46913); Cardiolipin Biosynthesis CL(a-13:0/i-17:0/a-15:0/i-16:0) (SMP46914); Cardiolipin Biosynthesis CL(a-13:0/i-17:0/a-15:0/i-17:0) (SMP46915); Cardiolipin Biosynthesis CL(a-13:0/i-17:0/a-15:0/i-18:0) (SMP46916); Cardiolipin Biosynthesis CL(a-13:0/i-17:0/a-15:0/i-19:0) (SMP46917); Cardiolipin Biosynthesis CL(a-13:0/i-17:0/a-15:0/i-20:0) (SMP46918); Cardiolipin Biosynthesis CL(a-13:0/i-17:0/a-15:0/i-21:0) (SMP46919); Cardiolipin Biosynthesis CL(a-13:0/i-17:0/a-15:0/i-22:0) (SMP46920); Cardiolipin Biosynthesis CL(a-13:0/i-17:0/a-15:0/i-24:0) (SMP46921); Cardiolipin Biosynthesis CL(a-13:0/i-17:0/a-17:0/18:2(9Z,11Z)) (SMP46922); Cardiolipin Biosynthesis CL(a-13:0/i-17:0/a-17:0/a-13:0) (SMP46923); Cardiolipin Biosynthesis CL(a-13:0/i-17:0/a-17:0/a-15:0) (SMP46924); Cardiolipin Biosynthesis CL(a-13:0/i-17:0/a-17:0/a-17:0) (SMP46925); Cardiolipin Biosynthesis CL(a-13:0/i-17:0/a-17:0/a-21:0) (SMP46926); Cardiolipin Biosynthesis CL(a-13:0/i-17:0/a-17:0/a-25:0) (SMP46927); Cardiolipin Biosynthesis CL(a-13:0/i-17:0/a-17:0/i-12:0) (SMP46928); Cardiolipin Biosynthesis CL(a-13:0/i-17:0/a-17:0/i-13:0) (SMP46929); Cardiolipin Biosynthesis CL(a-13:0/i-17:0/a-17:0/i-14:0) (SMP46930); Cardiolipin Biosynthesis CL(a-13:0/i-17:0/a-17:0/i-15:0) (SMP46931); Cardiolipin Biosynthesis CL(a-13:0/i-17:0/a-17:0/i-16:0) (SMP46932); Cardiolipin Biosynthesis CL(a-13:0/i-17:0/a-17:0/i-17:0) (SMP46933); Cardiolipin Biosynthesis CL(a-13:0/i-17:0/a-17:0/i-18:0) (SMP46934); Cardiolipin Biosynthesis CL(a-13:0/i-17:0/a-17:0/i-19:0) (SMP46935); Cardiolipin Biosynthesis CL(a-13:0/i-17:0/a-17:0/i-20:0) (SMP46936); Cardiolipin Biosynthesis CL(a-13:0/i-17:0/a-17:0/i-21:0) (SMP46937); Cardiolipin Biosynthesis CL(a-13:0/i-17:0/a-17:0/i-22:0) (SMP46938); Cardiolipin Biosynthesis CL(a-13:0/i-17:0/a-17:0/i-24:0) (SMP46939); Cardiolipin Biosynthesis CL(a-13:0/i-17:0/a-21:0/18:2(9Z,11Z)) (SMP46940); Cardiolipin Biosynthesis CL(a-13:0/i-17:0/a-21:0/a-13:0) (SMP46941); Cardiolipin Biosynthesis CL(a-13:0/i-17:0/a-21:0/a-15:0) (SMP46942); Cardiolipin Biosynthesis CL(a-13:0/i-17:0/a-21:0/a-17:0) (SMP46943); Cardiolipin Biosynthesis CL(a-13:0/i-17:0/a-21:0/a-21:0) (SMP46944); Cardiolipin Biosynthesis CL(a-13:0/i-17:0/a-21:0/a-25:0) (SMP46945); Cardiolipin Biosynthesis CL(a-13:0/i-17:0/a-21:0/i-12:0) (SMP46946); Cardiolipin Biosynthesis CL(a-13:0/i-17:0/a-21:0/i-13:0) (SMP46947); Cardiolipin Biosynthesis CL(a-13:0/i-17:0/a-21:0/i-14:0) (SMP46948); Cardiolipin Biosynthesis CL(a-13:0/i-17:0/a-21:0/i-15:0) (SMP46949); Cardiolipin Biosynthesis CL(a-13:0/i-17:0/a-21:0/i-16:0) (SMP46950); Cardiolipin Biosynthesis CL(a-13:0/i-17:0/a-21:0/i-17:0) (SMP46951); Cardiolipin Biosynthesis CL(a-13:0/i-17:0/a-21:0/i-18:0) (SMP46952); Cardiolipin Biosynthesis CL(a-13:0/i-17:0/a-21:0/i-19:0) (SMP46953); Cardiolipin Biosynthesis CL(a-13:0/i-17:0/a-21:0/i-20:0) (SMP46954); Cardiolipin Biosynthesis CL(a-13:0/i-17:0/a-21:0/i-21:0) (SMP46955); Cardiolipin Biosynthesis CL(a-13:0/i-17:0/a-21:0/i-22:0) (SMP46956); Cardiolipin Biosynthesis CL(a-13:0/i-17:0/a-21:0/i-24:0) (SMP46957); Cardiolipin Biosynthesis CL(a-13:0/i-17:0/a-25:0/18:2(9Z,11Z)) (SMP46958); Cardiolipin Biosynthesis CL(a-13:0/i-17:0/a-25:0/a-13:0) (SMP46959); Cardiolipin Biosynthesis CL(a-13:0/i-17:0/a-25:0/a-15:0) (SMP46960); Cardiolipin Biosynthesis CL(a-13:0/i-17:0/a-25:0/a-17:0) (SMP46961); Cardiolipin Biosynthesis CL(a-13:0/i-17:0/a-25:0/a-21:0) (SMP46962); Cardiolipin Biosynthesis CL(a-13:0/i-17:0/a-25:0/a-25:0) (SMP46963); Cardiolipin Biosynthesis CL(a-13:0/i-17:0/a-25:0/i-12:0) (SMP46964); Cardiolipin Biosynthesis CL(a-13:0/i-17:0/a-25:0/i-13:0) (SMP46965); Cardiolipin Biosynthesis CL(a-13:0/i-17:0/a-25:0/i-14:0) (SMP46966); Cardiolipin Biosynthesis CL(a-13:0/i-17:0/a-25:0/i-15:0) (SMP46967); Cardiolipin Biosynthesis CL(a-13:0/i-17:0/a-25:0/i-16:0) (SMP46968); Cardiolipin Biosynthesis CL(a-13:0/i-17:0/a-25:0/i-17:0) (SMP46969); Cardiolipin Biosynthesis CL(a-13:0/i-17:0/a-25:0/i-18:0) (SMP46970); Cardiolipin Biosynthesis CL(a-13:0/i-17:0/a-25:0/i-19:0) (SMP46971); Cardiolipin Biosynthesis CL(a-13:0/i-17:0/a-25:0/i-20:0) (SMP46972); Cardiolipin Biosynthesis CL(a-13:0/i-17:0/a-25:0/i-21:0) (SMP46973); Cardiolipin Biosynthesis CL(a-13:0/i-17:0/a-25:0/i-22:0) (SMP46974); Cardiolipin Biosynthesis CL(a-13:0/i-17:0/a-25:0/i-24:0) (SMP46975); Cardiolipin Biosynthesis CL(a-13:0/i-17:0/i-12:0/18:2(9Z,11Z)) (SMP46976); Cardiolipin Biosynthesis CL(a-13:0/i-17:0/i-12:0/a-13:0) (SMP46977); Cardiolipin Biosynthesis CL(a-13:0/i-17:0/i-12:0/a-15:0) (SMP46978); Cardiolipin Biosynthesis CL(a-13:0/i-17:0/i-12:0/a-17:0) (SMP46979); Cardiolipin Biosynthesis CL(a-13:0/i-17:0/i-12:0/a-21:0) (SMP46980); Cardiolipin Biosynthesis CL(a-13:0/i-17:0/i-12:0/a-25:0) (SMP46981); Cardiolipin Biosynthesis CL(a-13:0/i-17:0/i-12:0/i-12:0) (SMP46982); Cardiolipin Biosynthesis CL(a-13:0/i-17:0/i-12:0/i-13:0) (SMP46983); Cardiolipin Biosynthesis CL(a-13:0/i-17:0/i-12:0/i-14:0) (SMP46984); Cardiolipin Biosynthesis CL(a-13:0/i-17:0/i-12:0/i-15:0) (SMP46985); Cardiolipin Biosynthesis CL(a-13:0/i-17:0/i-12:0/i-16:0) (SMP46986); Cardiolipin Biosynthesis CL(a-13:0/i-17:0/i-12:0/i-17:0) (SMP46987); Cardiolipin Biosynthesis CL(a-13:0/i-17:0/i-12:0/i-18:0) (SMP46988); Cardiolipin Biosynthesis CL(a-13:0/i-17:0/i-12:0/i-19:0) (SMP46989); Cardiolipin Biosynthesis CL(a-13:0/i-17:0/i-12:0/i-20:0) (SMP46990); Cardiolipin Biosynthesis CL(a-13:0/i-17:0/i-12:0/i-21:0) (SMP46991); Cardiolipin Biosynthesis CL(a-13:0/i-17:0/i-12:0/i-22:0) (SMP46992); Cardiolipin Biosynthesis CL(a-13:0/i-17:0/i-12:0/i-24:0) (SMP46993); Cardiolipin Biosynthesis CL(a-13:0/i-17:0/i-13:0/18:2(9Z,11Z)) (SMP46994); Cardiolipin Biosynthesis CL(a-13:0/i-17:0/i-13:0/a-13:0) (SMP46995); Cardiolipin Biosynthesis CL(a-13:0/i-17:0/i-13:0/a-15:0) (SMP46996); Cardiolipin Biosynthesis CL(a-13:0/i-17:0/i-13:0/a-17:0) (SMP46997); Cardiolipin Biosynthesis CL(a-13:0/i-17:0/i-13:0/a-21:0) (SMP46998); Cardiolipin Biosynthesis CL(a-13:0/i-17:0/i-13:0/a-25:0) (SMP46999); Cardiolipin Biosynthesis CL(a-13:0/i-17:0/i-13:0/i-12:0) (SMP47000); Cardiolipin Biosynthesis CL(a-13:0/i-17:0/i-13:0/i-13:0) (SMP47001); Cardiolipin Biosynthesis CL(a-13:0/i-17:0/i-13:0/i-14:0) (SMP47002)